Glyoxylate and dicarboxylate metabolism in Butyricimonas virosa
Subsystem of 544645.0 (lanl/friendlyNets), a genome-scale metabolic model of Butyricimonas virosa. It holds 4 reactions and 4 genes.
The model file names no subsystems; reactions are grouped by the subsystem or pathway that their identifiers have in BiGG, VMH, KEGG or MetaCyc, so a group may be only a fragment of its pathway.

- (R)-3-Hydroxybutanoyl-CoA <=> Crotonyl-CoA + H2O in the cytosol. (3R)-3-Hydroxybutanoyl-CoA hydro-lyase (EC 4.2.1.55), encoded by QRO51056.1.
- 2 H2O + O2 => 2 H2O2 in the cytosol. hydrogen-peroxide:hydrogen-peroxide oxidoreductase (EC 1.11.1.21, 1.11.1.6), encoded by QRO51219.1.
- 2-Phosphoglycolate + H2O => Glycolate + Phosphate in the cytosol. 2-Phosphoglycolate phosphohydrolase (EC 3.1.3.18), encoded by QRO50571.1 or QRO51435.1.
- O2 + Glycolate => H2O2 + Glyoxalate in the cytosol. Glycolate:oxygen 2-oxidoreductase (EC 1.1.3.15), no gene assigned.